Path2Models BMID000000140362: genome-scale metabolic model of Rhodococcus sp. (strain RHA1)
Generated automatically from KEGG and MetaCyc with the SuBliMinaL Toolbox for the Path2Models project (PMID 24180668). The file also holds 2852 placeholder transport steps without genes, one for each metabolite, which are not listed.

The model has 2967 reactions, 5639 metabolites and 4096 genes. Metabolites by compartment: intracellular 2803, extracellular 2803, biomass 33.
The model assigns no subsystems; reactions are grouped by the KEGG pathway of their KEGG reaction, so a group may be only a fragment of its pathway. Arrows are two-way because the pipeline did not curate directions.

Subsystems (reactions, genes):
- Reactions with no subsystem: 1187, 1721
- Purine metabolism: 101, 192
- Arginine and proline metabolism: 66, 231
- Pyrimidine metabolism: 57, 92
- Porphyrin and chlorophyll metabolism: 56, 67
- Fatty acid biosynthesis: 48, 92
- Pyruvate metabolism: 47, 217
- Benzoate degradation: 46, 249
- Methane metabolism: 45, 173
- Chlorocyclohexane and chlorobenzene degradation: 44, 81
- Cysteine and methionine metabolism: 43, 70
- Glycine, serine and threonine metabolism: 42, 162
- Limonene and pinene degradation: 42, 116
- Glycolysis / Gluconeogenesis: 41, 207
- Glyoxylate and dicarboxylate metabolism: 41, 188
- Aminobenzoate degradation: 41, 166
- Fatty acid degradation: 39, 295
- Tyrosine metabolism: 37, 138
- Phenylalanine metabolism: 37, 216
- Carbon fixation pathways in prokaryotes: 36, 231
- Valine, leucine and isoleucine degradation: 34, 171
- Butanoate metabolism: 34, 279
- Amino sugar and nucleotide sugar metabolism: 33, 76
- Pentose phosphate pathway: 32, 92
- Alanine, aspartate and glutamate metabolism: 32, 138
- Phenylalanine, tyrosine and tryptophan biosynthesis: 31, 59
- Starch and sucrose metabolism: 30, 55
- One carbon pool by folate: 28, 41
- Polycyclic aromatic hydrocarbon degradation: 28, 62
- Tryptophan metabolism: 27, 175
- Glycerophospholipid metabolism: 27, 44
- Fructose and mannose metabolism: 26, 87
- Citrate cycle (TCA cycle): 26, 110
- Biosynthesis of unsaturated fatty acids: 26, 56
- Ubiquinone and other terpenoid-quinone biosynthesis: 26, 46
- Xylene degradation: 26, 103
- Nicotinate and nicotinamide metabolism: 26, 43
- Fatty acid elongation: 25, 168
- Naphthalene degradation: 25, 57
- Folate biosynthesis: 25, 32
- Aminoacyl-tRNA biosynthesis: 25, 56
- Propanoate metabolism: 24, 143
- Valine, leucine and isoleucine biosynthesis: 24, 54
- Histidine metabolism: 23, 85
- Dioxin degradation: 23, 113
- Toluene degradation: 22, 89
- Carbon fixation in photosynthetic organisms: 21, 53
- Pantothenate and CoA biosynthesis: 20, 51
- Streptomycin biosynthesis: 20, 25
- Terpenoid backbone biosynthesis: 19, 51
- Fluorobenzoate degradation: 19, 28
- Glutathione metabolism: 18, 43
- Sulfur metabolism: 17, 59
- Peptidoglycan biosynthesis: 17, 29
- Vitamin B6 metabolism: 17, 17
- Inositol phosphate metabolism: 16, 25
- Lysine biosynthesis: 16, 38
- Galactose metabolism: 15, 31
- Lysine degradation: 15, 145
- Cyanoamino acid metabolism: 14, 32
- Nitrogen metabolism: 14, 87
- Taurine and hypotaurine metabolism: 13, 44
- Glycerolipid metabolism: 13, 79
- beta-Alanine metabolism: 13, 106
- alpha-Linolenic acid metabolism: 13, 84
- Riboflavin metabolism: 13, 34
- Ascorbate and aldarate metabolism: 12, 34
- Atrazine degradation: 12, 21
- Styrene degradation: 12, 46
- Selenocompound metabolism: 12, 28
- Thiamine metabolism: 12, 16
- Pentose and glucuronate interconversions: 11, 34
- Phenylpropanoid biosynthesis: 11, 6
- Chloroalkane and chloroalkene degradation: 11, 106
- Biotin metabolism: 11, 36
- Steroid degradation: 11, 35
- Geraniol degradation: 10, 74
- Bisphenol degradation: 10, 79
- Carotenoid biosynthesis: 10, 4
- Phosphonate and phosphinate metabolism: 10, 2
- Caprolactam degradation: 8, 71
- Lipopolysaccharide biosynthesis: 8, 4
- D-Glutamine and D-glutamate metabolism: 7, 58
- C5-Branched dibasic acid metabolism: 7, 28
- Tropane, piperidine and pyridine alkaloid biosynthesis: 6, 12
- Synthesis and degradation of ketone bodies: 5, 35
- Lipoic acid metabolism: 5, 4
- Penicillin and cephalosporin biosynthesis: 4, 8
- Polyketide sugar unit biosynthesis: 4, 10
- Ethylbenzene degradation: 4, 36
- Biosynthesis of type II polyketide products: 4, 7
- Steroid hormone biosynthesis: 4, 4
- Biosynthesis of siderophore group nonribosomal peptides: 3, 11
- Glucosinolate biosynthesis: 3, 8
- Isoquinoline alkaloid biosynthesis: 3, 17
- Butirosin and neomycin biosynthesis: 3, 17
- Ether lipid metabolism: 3, 2
- Arachidonic acid metabolism: 3, 5
- Linoleic acid metabolism: 3, 54
- Monoterpenoid biosynthesis: 3, 18
- Retinol metabolism: 3, 21
- Puromycin biosynthesis: 3, 0
- D-Arginine and D-ornithine metabolism: 3, 2
- Steroid biosynthesis: 2, 1
- Novobiocin biosynthesis: 2, 9
- Benzoxazinoid biosynthesis: 2, 6
- D-Alanine metabolism: 2, 4
- Primary bile acid biosynthesis: 2, 4
- DDT degradation: 2, 1
- Biosynthesis of 12-, 14- and 16-membered macrolides: 2, 0
- Biosynthesis of vancomycin group antibiotics: 1, 2
- Tetracycline biosynthesis: 1, 7
- Aflatoxin biosynthesis: 1, 7
- Nitrotoluene degradation: 1, 10
- Zeatin biosynthesis: 1, 1
- N-Glycan biosynthesis: 1, 2
- Indole alkaloid biosynthesis: 1, 2
- Stilbenoid, diarylheptanoid and gingerol biosynthesis: 1, 17
- Biosynthesis of ansamycins: 1, 5
- Caffeine metabolism: 1, 2
- Brassinosteroid biosynthesis: 1, 2
- Sesquiterpenoid and triterpenoid biosynthesis: 1, 0
- Insect hormone biosynthesis: 1, 0

Biomass reaction BIOMASS_REACTION: glycine + L-tyrosine zwitterion + L-aspartate(1-) + L-lysinium(1+) + L-threonine zwitterion + L-isoleucine zwitterion + L-leucine zwitterion + L-valine zwitterion + L-argininium(1+) + L-asparagine zwitterion + glutamate(1-) + L-glutamine zwitterion + L-proline + L-histidine zwitterion + L-alanine zwitterion + L-serine + L-cysteine zwitterion + L-methionine zwitterion + L-phenylalanine + L-tryptophan zwitterion + AMP + GMP(3-) + CMP + UMP(2-) + dAMP + dGMP(2-) + dCMP(2-) + dTMP + glycogen + ATP => ADP + phosphate + biomass